Biotin metabolism in Faecalibacterium prausnitzii L2-6
Subsystem of Path2Models BMID000000142573, a genome-scale metabolic model of Faecalibacterium prausnitzii L2-6. It holds 6 reactions and 4 genes.
The model assigns no subsystems; reactions are grouped by the KEGG pathway of their KEGG reaction, so a group may be only a fragment of its pathway. Arrows are two-way because the pipeline did not curate directions.

reaction | equation | compartment | EC | gene rule | PMID
Biotinyl-5'-AMP:apo-[carboxylase] ligase (AMP-forming) | H(+) + AMP + Holo-[carboxylase] <=> biotinyl-5'-AMP + Apo-[carboxylase] | intracellular | 6.3.4.10, 6.3.4.11, 6.3.4.15, 6.3.4.9 | FP2_19920 or FP2_24590 | -
biotin:CoA ligase (AMP-forming) | H(+) + ATP + biotin <=> diphosphate(3-) + biotinyl-5'-AMP | intracellular | 6.2.1.11, 6.3.4.10, 6.3.4.11, 6.3.4.15, 6.3.4.9 | FP2_19920 or FP2_24590 | -
3-hydroxyglutaryl-[acp]-methyl-ester:NADP+ oxidoreductase | H(+) + NADPH + 3-Ketoglutaryl-[acp] methyl ester <=> NADP(+) + 3-Hydroxyglutaryl-[acp] methyl ester | intracellular | 1.1.1.100 | FP2_20820 | -
3-hydroxypimeloyl-[acp]-methyl-ester:NADP+ oxidoreductase | H(+) + NADPH + 3-Ketopimeloyl-[acp] methyl ester <=> NADP(+) + 3-Hydroxypimeloyl-[acp] methyl ester | intracellular | 1.1.1.100 | FP2_20820 | -
glutaryl-[acp]-methyl-ester:malonyl-[acyl-carrier protein] C-acyltransferase (decarboxylating) | CO(2) + holo-[acyl-carrier protein] + 3-Ketopimeloyl-[acp] methyl ester <=> carboxyacetyl-[acyl-carrier protein] + Glutaryl-[acp] methyl ester | intracellular | 2.3.1.179, 2.3.1.41 | FP2_20810 | -
malonyl-[acyl-carrier protein]-methyl-ester:malonyl-[acyl-carrier protein] C-acyltransferase | CO(2) + holo-[acyl-carrier protein] + 3-Ketoglutaryl-[acp] methyl ester <=> carboxyacetyl-[acyl-carrier protein] + Malonyl-[acp] methyl ester | intracellular | 2.3.1.179, 2.3.1.41 | FP2_20810 | -

Genes: FP2_19920, FP2_24590, FP2_20820, FP2_20810